One subsystem of KBase model GCF_000008925.1, a genome-scale metabolic model of Ligilactobacillus salivarius UCC118: 3 reactions and 4 genes.
The model file names no subsystems; reactions are grouped by the subsystem or pathway that their identifiers have in BiGG, VMH, KEGG or MetaCyc, so a group may be only a fragment of its pathway.

- NAD + Glycerol <=> NADH + H+ + Glycerone in the cytosol. glycerol:NAD+ 2-oxidoreductase (EC 1.1.1.6), encoded by LSL_0028.
- ATP + Glycerol <=> ADP + H+ + Glycerol-3-phosphate in the cytosol. ATP:glycerol 3-phosphotransferase (EC 2.7.1.30), encoded by LSL_0110.
- NAD + Glycerol <=> NADH + H+ + D-Glyceraldehyde in the cytosol. Glycerol:NAD+ oxidoreductase (EC 1.1.1.-, 1.1.1.1, 1.1.1.21), encoded by LSL_1748 and LSL_1901.

Subsystem: Glycerolipid metabolism